A KEGG organism pathway
Organism: Rhizobium etli CIAT 652 (Prokaryotes > Bacteria > Alphaproteobacteria > Rhizobium)
Genes are placed on KEGG's reference pathway by orthology. The organism may not use every step.

## Reaction sequence 1
1) Phosphatidylethanolamine => Phosphatidyl-N-methylethanolamine. S-Adenosyl-L-methionine + Phosphatidylethanolamine <=> S-Adenosyl-L-homocysteine + Phosphatidyl-N-methylethanolamine (R02056, EC 2.1.1.17). Catalysed by phosphatidylethanolamine/phosphatidyl-N-methylethanolamine N-methyltransferase: pmtA1 (RHECIAT_CH0000354), RHECIAT_CH0001293, pmtA2 (RHECIAT_CH0000514).
2) Phosphatidyl-N-methylethanolamine => Phosphatidyl-N-dimethylethanolamine. S-Adenosyl-L-methionine + Phosphatidyl-N-methylethanolamine <=> S-Adenosyl-L-homocysteine + Phosphatidyl-N-dimethylethanolamine (R03424, EC 2.1.1.71). Catalysed by phosphatidylethanolamine/phosphatidyl-N-methylethanolamine N-methyltransferase: pmtA1, RHECIAT_CH0001293, pmtA2.
3) Phosphatidyl-N-dimethylethanolamine => Phosphatidylcholine. S-Adenosyl-L-methionine + Phosphatidyl-N-dimethylethanolamine <=> S-Adenosyl-L-homocysteine + Phosphatidylcholine (R01320, EC 2.1.1.71). Catalysed by phosphatidylethanolamine/phosphatidyl-N-methylethanolamine N-methyltransferase: pmtA1, RHECIAT_CH0001293, pmtA2.

## Reaction sequence 2
1) Phosphatidate => CDP-diacylglycerol. CTP + Phosphatidate <=> Diphosphate + CDP-diacylglycerol (R01799, EC 2.7.7.41). Catalysed by phosphatidate cytidylyltransferase: cdsAc (RHECIAT_PC0000218), cdsAch (RHECIAT_CH0002015).
2) CDP-diacylglycerol => Phosphatidylserine. CDP-diacylglycerol + L-Serine <=> CMP + Phosphatidylserine (R01800, EC 2.7.8.8). Catalysed by CDP-diacylglycerol---serine O-phosphatidyltransferase: pssAch1 (RHECIAT_CH0001479).
3) Phosphatidylserine => Phosphatidylethanolamine. Phosphatidylserine <=> Phosphatidylethanolamine + CO2 (R02055, EC 4.1.1.65). Catalysed by phosphatidylserine decarboxylase: psd (RHECIAT_CH0001480).

## Further reactions
- Phosphatidylcholine => Phosphatidate. Phosphatidylcholine + H2O <=> Phosphatidate + Choline (R01310, EC 3.1.4.4). Catalysed by phospholipase D1/2: RHECIAT_PC0000436.
- 1,2-Diacyl-sn-glycerol => Phosphatidate. ATP + 1,2-Diacyl-sn-glycerol <=> ADP + Phosphatidate (R02240, EC 2.7.1.107). Catalysed by diacylglycerol kinase (ATP): dgkA (RHECIAT_CH0002543).
- 1,2-Diacyl-sn-glycerol => Diacylglycerylhomoserine. 1,2-Diacyl-sn-glycerol + S-Adenosyl-L-methionine <=> Diacylglycerylhomoserine + 5'-Methylthioadenosine (R09072). Catalysed by S-adenosylmethionine-diacylglycerol 3-amino-3-carboxypropyl transferase: btaA (RHECIAT_CH0003018).
- Diacylglycerylhomoserine => Diacylglyceryl-N,N,N-trimethylhomoserine. Diacylglycerylhomoserine + 3 S-Adenosyl-L-methionine <=> Diacylglyceryl-N,N,N-trimethylhomoserine + 3 S-Adenosyl-L-homocysteine (R09073). Catalysed by S-adenosylmethionine-diacylgycerolhomoserine-N-methlytransferase: btaB (RHECIAT_CH0003019).
- sn-Glycero-3-phosphocholine => sn-Glycerol 3-phosphate + Choline. sn-Glycero-3-phosphocholine + H2O <=> Choline + sn-Glycerol 3-phosphate (R01030, EC 3.1.4.46). Catalysed by glycerophosphoryl diester phosphodiesterase: RHECIAT_PC0000188, RHECIAT_CH0001247, glpQ (RHECIAT_CH0002889).
- sn-Glycerol 3-phosphate <=> Glycerone phosphate. sn-Glycerol 3-phosphate + NAD+ <=> Glycerone phosphate + NADH + H+ (R00842, EC 1.1.1.94). Catalysed by glycerol-3-phosphate dehydrogenase (NAD(P)+): gpsA (RHECIAT_CH0004186).
- 1-Acyl-sn-glycerol 3-phosphate => Phosphatidate. Phosphatidate + CoA <=> 1-Acyl-sn-glycerol 3-phosphate + Acyl-CoA (R02241, EC 2.3.1.51). Catalysed by 1-acyl-sn-glycerol-3-phosphate acyltransferase: plsC (RHECIAT_CH0004076).
- sn-Glycerol 3-phosphate <=> Glycerone phosphate. sn-Glycerol 3-phosphate + NADP+ <=> Glycerone phosphate + NADPH + H+ (R00844, EC 1.1.1.94). Catalysed by glycerol-3-phosphate dehydrogenase (NAD(P)+): gpsA.
- sn-Glycerol 3-phosphate <=> Glycerone phosphate. sn-Glycerol 3-phosphate + FAD <=> Glycerone phosphate + FADH2 (R00848, EC 1.1.5.3). Catalysed by glycerol-3-phosphate dehydrogenase: glpD (RHECIAT_PC0000332).
- sn-Glycerol 3-phosphate => 1-Acyl-sn-glycerol 3-phosphate. Acyl phosphate + sn-Glycerol 3-phosphate <=> 1-Acyl-sn-glycerol 3-phosphate + Orthophosphate (R12241, EC 2.3.1.275). Catalysed by acyl phosphate:glycerol-3-phosphate acyltransferase: RHECIAT_CH0001713.
- Phosphatidylethanolamine => Phosphatidate. Phosphatidylethanolamine + H2O <=> Ethanolamine + Phosphatidate (R02051, EC 3.1.4.4). Catalysed by phospholipase D1/2: RHECIAT_PC0000436.
- sn-Glycero-3-phosphoethanolamine => Ethanolamine + sn-Glycerol 3-phosphate. sn-Glycero-3-phosphoethanolamine + H2O <=> Ethanolamine + sn-Glycerol 3-phosphate (R01470, EC 3.1.4.46). Catalysed by glycerophosphoryl diester phosphodiesterase: RHECIAT_PC0000188, RHECIAT_CH0001247, glpQ.
- 2-Acyl-sn-glycero-3-phosphoethanolamine => Phosphatidylethanolamine. Acyl-[acyl-carrier protein] + 2-Acyl-sn-glycero-3-phosphoethanolamine <=> Acyl-carrier protein + Phosphatidylethanolamine (R04864, EC 2.3.1.40). Catalysed by acyl-[acyl-carrier-protein]-phospholipid O-acyltransferase / long-chain-fatty-acid--[acyl-carrier-protein] ligase: aas (RHECIAT_CH0001121).
- CDP-diacylglycerol => Phosphatidylglycerophosphate. CDP-diacylglycerol + sn-Glycerol 3-phosphate <=> CMP + Phosphatidylglycerophosphate (R01801, EC 2.7.8.5). Catalysed by CDP-diacylglycerol---glycerol-3-phosphate 3-phosphatidyltransferase: pgsAch (RHECIAT_CH0001546).
- Phosphatidylglycerol => Cardiolipin. 2 Phosphatidylglycerol <=> Cardiolipin + Glycerol (R07390, EC 2.7.8.-). Catalysed by cardiolipin synthase A/B: cls (RHECIAT_PA0000173).
- CDP-diacylglycerol => Phosphatidylcholine. CDP-diacylglycerol + Choline <=> CMP + Phosphatidylcholine (R05794, EC 2.7.8.24). Catalysed by phosphatidylcholine synthase: pcs (RHECIAT_CH0002129).

## Other genes on the map
- pldB (RHECIAT_CH0003826): lysophospholipase protein [K01048; EC 3.1.1.5]

Name of this pathway: Glycerophospholipid metabolism - Rhizobium etli CIAT 652
KEGG pathway rec00564
Class: Metabolism > Lipid metabolism

## Modules complete in this genome
- Phosphatidylcholine (PC) biosynthesis, PE => PC (M00091)
- Phosphatidylethanolamine (PE) biosynthesis, PA => PS => PE (M00093)
